One subsystem of KBase model GCF_000243135.2, a genome-scale metabolic model of Desulfitobacterium dichloroeliminans LMG P-21439: 10 reactions and 11 genes.
The model file names no subsystems; reactions are grouped by the subsystem or pathway that their identifiers have in BiGG, VMH, KEGG or MetaCyc, so a group may be only a fragment of its pathway.

1. N-Ribosylnicotinamide:orthophosphate ribosyltransferase, EC 2.4.2.1
   Phosphate + N-Ribosylnicotinamide <-> H+ + Nicotinamide + Ribose 1-phosphate  (cytosol)
   Genes: DESDI_RS11540
   KEGG R02294

2. Nicotinate D-ribonucleoside:orthophosphate ribosyltransferase, EC 2.4.2.1
   Phosphate + Nicotinate D-ribonucleoside <-> H+ + Niacin + Ribose 1-phosphate  (cytosol)
   Genes: DESDI_RS11540
   KEGG R02295

3. Nicotinate D-ribonucleotide:diphosphate phosphoribosyltransferase, EC 2.4.2.11
   PPi + Nicotinate ribonucleotide <-> PRPP + Niacin  (cytosol)
   Genes: DESDI_RS02795
   KEGG R01724

4. Nicotinate-nucleotide:pyrophosphate phosphoribosyltransferase (carboxylating), EC 2.4.2.19
   H+ + PRPP + Quinolinate -> CO2 + PPi + Nicotinate ribonucleotide  (cytosol)
   Genes: DESDI_RS00440
   KEGG R03348

5. ATP:nicotinamide-nucleotide adenylyltransferase, EC 2.7.7.1, 2.7.7.18
   ATP + Nicotinate ribonucleotide <-> PPi + Deamido-NAD  (cytosol)
   Genes: DESDI_RS14645
   KEGG R03005

6. deamido-NAD+:ammonia ligase (AMP-forming), EC 6.3.1.5, 6.3.5.1
   ATP + NH3 + Deamido-NAD -> NAD + PPi + AMP + 2 H+  (cytosol)
   Genes: DESDI_RS02800
   KEGG R00189

7. NADPH:NAD+ oxidoreductase (B-specific), EC 1.6.1.1, 1.6.1.2, 1.6.1.3
   NAD + NADPH <-> NADH + NADP  (cytosol)
   Genes: (DESDI_RS01285 and DESDI_RS01280) or DESDI_RS01290
   KEGG R00112

8. ATP:NAD+ 2'-phosphotransferase, EC 2.7.1.23
   ATP + NAD <-> NADP + ADP + H+  (cytosol)
   Genes: DESDI_RS11640
   KEGG R00104

9. L-aspartate:oxygen oxidoreductase, EC 1.4.3.16
   O2 + L-Aspartate -> H2O2 + H+ + Iminoaspartate  (cytosol)
   Genes: DESDI_RS00435
   KEGG R00481

10. glycerone phosphate:iminosuccinate alkyltransferase (cyclizing), EC 2.5.1.72
   Glycerone-phosphate + Iminoaspartate -> 2 H2O + Phosphate + Quinolinate  (cytosol)
   Genes: DESDI_RS03230
   KEGG R04292

Subsystem: Nicotinate and nicotinamide metabolism